One subsystem of reduced_model_S5 (LewisLabUCSD/iCHO3K), a genome-scale metabolic model of an organism or community that the file does not name: 94 reactions and 56 genes.

1. Choloyl-CoA:glycine N-choloyltransferase, EC 2.3.1.65
   choloyl-coa(4-) + taurine c2h7no3s ⇌ CoA + taurocholic acid c26h45no7s  (cytosol)
   Genes: Baat

2. UDP-Glucuronosyltransferase (UGT) (cholic acid)
   udp-d-glucuronate + cholate c → udp c9h11n2o12p2 + cholic acid-24glucuronide, ca-24g  (endoplasmic reticulum)
   Genes: LOC100762963

3. UDP-Glucuronosyltransferase (UGT) (chenodeoxycholic acid)
   udp-d-glucuronate + chenodeoxycholate → udp c9h11n2o12p2 + chenodeoxycholic acid-24glucuronide, cdca-24g  (endoplasmic reticulum)
   Genes: LOC100762963

4. UDP-Glucuronosyltransferase (UGT) ER (chenodeoxycholic acid)
   udp-d-glucuronate + chenodeoxycholate → udp c9h11n2o12p2 + chenodeoxycholic acid-3glucuronide, cdca-3g  (endoplasmic reticulum)
   Genes: LOC100763538 or LOC100762963 or LOC100762673

5. Cholesterol 25-Hydroxylase
   o2 + H+ + NADPH + chsterol c → h2o + NADP+ + 25-hydroxycholesterol  (endoplasmic reticulum)
   Genes: Ch25h

6. Cholest-5-ene-3beta,7alpha-diol:NAD+ 3-oxidoreductase Bile acid biosynthesis EC:1.1.1.181
   NADP+ + 25-hydroxycholesterol ⇌ H+ + NADPH + 7alpha-hydroxycholest-4-en-3-one  (endoplasmic reticulum)
   Genes: Hsd3b7

7. sterol 12-alpha-hydroxylase, EC 1.14.13.95
   o2 + H+ + NADPH + 7alpha-hydroxycholest-4-en-3-one → h2o + NADP+ + 7alpha,12alpha-dihydroxycholest-4-en-3-one  (endoplasmic reticulum)
   Genes: LOC100770995

8. Active transport
   h2o [endoplasmic reticulum] + atp c10h12n5o13p3 [endoplasmic reticulum] + 7alpha,12alpha-dihydroxycholest-4-en-3-one [endoplasmic reticulum] → H+ [endoplasmic reticulum] + adp c10h12n5o10p2 [endoplasmic reticulum] + phosphate [endoplasmic reticulum] + 7alpha,12alpha-dihydroxycholest-4-en-3-one [cytosol]

9. Transport of Bile Acid, Tauroursodeoxycholate, Active Transport
   atp c10h12n5o13p3 [cytosol] + h2o [cytosol] + tauroursodeoxycholate [cytosol] → H+ [cytosol] + phosphate [cytosol] + adp c10h12n5o10p2 [cytosol] + tauroursodeoxycholate [extracellular space]
   Genes: Abcb11 or Abcc3 or Abcc2

10. Transport of Bile Acid, Glycoursodeoxycholate, Active Transport
   atp c10h12n5o13p3 [cytosol] + h2o [cytosol] + glycoursodeoxycholate [cytosol] → H+ [cytosol] + phosphate [cytosol] + adp c10h12n5o10p2 [cytosol] + glycoursodeoxycholate [extracellular space]
   Genes: Abcb11 or Abcc3 or Abcc2

11. UDP-Glucuronosyltransferase (UGT) (hyocholic acid)
   udp-d-glucuronate + hyocholic acid; gamma-muricholate → udp c9h11n2o12p2 + hyocholic acid-24glucuronide, hca-24g  (endoplasmic reticulum)
   Genes: LOC100763538 or LOC100762963 or LOC100762673

12. UDP-Glucuronosyltransferase (UGT) ER (hyocholic acid)
   udp-d-glucuronate + hyocholic acid; gamma-muricholate → udp c9h11n2o12p2 + hyocholic acid-6glucuronide, hca-6g  (endoplasmic reticulum)
   Genes: LOC100751325 or LOC100763538

13. UDP-Glucuronosyltransferase (UGT) (hyodeoxycholic acid)
   udp-d-glucuronate + hyodesoxycholic acid → H+ + udp c9h11n2o12p2 + hyodeoxycholic acid-24glucuronide, hdca-24g  (endoplasmic reticulum)
   Genes: LOC100762963 or LOC100762673

14. UDP-Glucuronosyltransferase (UGT) ER (hyodeoxycholic acid)
   udp-d-glucuronate + hyodesoxycholic acid → H+ + udp c9h11n2o12p2 + hyodeoxycholic acid-6glucuronide, hdca-6g  (endoplasmic reticulum)
   Genes: LOC100762963 or LOC100762673

15. Alpha-Methylacyl Coenzyme A Racemase
   (25r)-3alpha,7alpha,12alpha-trihydroxy-5beta-cholestan-26-oyl coenzyme a → (25s)-3alpha,7alpha,12alpha-trihydroxy-5beta-cholestan-26-oyl coenzyme a  (mitochondrion)
   Genes: LOC100758278

16. Acyl Coenzyme A Oxidase
   o2 + (25s)-3alpha,7alpha,12alpha-trihydroxy-5beta-cholestan-26-oyl coenzyme a → hydrogen peroxide + 3alpha,7alpha,12alpha-trihydroxy-5beta-cholest-24-enoyl coenzyme a  (mitochondrion)
   Genes: Acox3 or Acox1

17. Propanoyl Coenzyme A C-Acyltransferase
   CoA + 3a,7a,12a-trihydroxy-5b-24-oxocholestanoyl coenzyme a → propanoyl-coa + choloyl-coa(4-)  (mitochondrion)
   Genes: LOC100754813 or Scp2 or Myo5b

18. RE1834
   h2o + choloyl-coa(4-) ⇌ CoA + H+ + cholate c  (mitochondrion)
   Genes: LOC100772859 or Acot7

19. RE2649
   h2o + propanoyl-coa → CoA + H+ + propionate (n-c3:0)  (mitochondrion)
   Genes: LOC100753522 or Acot7

20. Cholesterol 24-Hydroxylase
   H+ + o2 + NADPH + chsterol c → h2o + NADP+ + 24-hydroxycholesterol  (cytosol)
   Genes: LOC100769865

21. 24-Hydroxycholesterol 7Alpha-Hydroxylase
   H+ + o2 + NADPH + 24-hydroxycholesterol → h2o + NADP+ + 7-alpha,24(s)-dihydroxycholesterol  (cytosol)
   Genes: LOC100759356

22. Cholest-5-Ene-3Beta, 7Alpha-Diol 3Beta-Dehydrogenase
   NAD+ + 7-alpha,24(s)-dihydroxycholesterol → H+ + NADH + 7alpha,24-dihydroxycholest-4-en-3-one  (cytosol)
   Genes: Hsd3b7

23. Delta4-3-Oxosteroid 5Beta-Reductase
   H+ + NADPH + 7alpha,24-dihydroxycholest-4-en-3-one → NADP+ + 7alpha,24-Dihydroxy-5beta-cholestan-3-one  (cytosol)
   Genes: Akr1d1

24. 3Alpha-Hydroxysteroid 3-Dehydrogenase (Si-Specific)
   H+ + NADPH + 7alpha,24-Dihydroxy-5beta-cholestan-3-one → NADP+ + 5beta-cholestan-3alpha,7alpha,12alpha,24(s)-tetrol  (cytosol)
   Genes: LOC100770100

25. 3Alpha-Hydroxysteroid 3-Dehydrogenase (Si-Specific)
   H+ + NADPH + 7alpha,24-Dihydroxy-5beta-cholestan-3-one → NADP+ + 5beta-cholestane-3alpha,7alpha,24-triol  (cytosol)
   Genes: LOC100770100

26. Cholestanetriol 26-Monooxygenase
   5 H+ + 3 o2 + 6 reduced + 5beta-cholestan-3alpha,7alpha,12alpha,24(s)-tetrol → 4 h2o + 6 oxidized + 5beta-cholestan-3alpha,7alpha,12alpha,24(s),27-pentol  (mitochondrion)
   Genes: LOC100751584

27. Cholestanetriol 26-Monooxygenase
   5 H+ + 3 o2 + 6 reduced + 5beta-cholestan-3alpha,7alpha,12alpha,24(s),27-pentol → 4 h2o + 6 oxidized + 3alpha,7alpha,12alpha,24-tetrahydroxy-5beta-cholestan-26-al  (mitochondrion)
   Genes: LOC100751584

28. Cholestanetriol 26-Monooxygenase
   5 H+ + 3 o2 + 6 reduced + 3alpha,7alpha,12alpha,24-tetrahydroxy-5beta-cholestan-26-al → 4 h2o + 6 oxidized + tetrahca  (mitochondrion)
   Genes: LOC100751584

29. GapFill-R08505
   5 H+ [cytosol] + 3 o2 [cytosol] + chsterol c [cytosol] + 6 reduced [cytosol] ⇌ 4 h2o [mitochondrion] + 6 oxidized [mitochondrion] + 27-hydroxycholesterol [cytosol]
   Genes: LOC100751584

30. RE2625M
   5 H+ [cytosol] + 3 o2 [cytosol] + 6 reduced [cytosol] + 5beta-Cholestane-3alpha,7alpha,12alpha,26-tetrol [mitochondrion] ⇌ 4 h2o [mitochondrion] + 6 oxidized [mitochondrion] + (25R)-3alpha,7alpha,12alpha-trihydroxy-5beta-cholestan-26-al [mitochondrion]
   Genes: LOC100751584

31. RE2626M
   5 H+ + 3 o2 + 6 reduced + (25R)-3alpha,7alpha,12alpha-trihydroxy-5beta-cholestan-26-al ⇌ 4 h2o + 3alpha,7alpha,12alpha-trihydroxy-5beta-cholestanoate + 6 oxidized  (mitochondrion)
   Genes: LOC100751584

32. 5-beta-cholestane-3-alpha,7-alpha,12-alpha-triol 27-hydroxylase, EC 1.14.13.15
   h2o + NADP+ + 3alpha,7alpha,12alpha-trihydroxy-5beta-cholestan-26-al ⇌ 2 H+ + NADPH + 3alpha,7alpha,12alpha-trihydroxy-5beta-cholestanoate  (mitochondrion)
   Genes: LOC100751584 and Fdx1 and Fdxr

33. Aldehyde Dehydrogenase (NAD+)
   2 H+ + NADH + 3alpha,7alpha,12alpha-trihydroxy-5beta-cholestanoate → h2o + NAD+ + (25R)-3alpha,7alpha,12alpha-trihydroxy-5beta-cholestan-26-al  (mitochondrion)
   Genes: Aldh2 or Aldh1b1 or Aldh7a1

34. 25/26-Hydroxycholesterol 7Alpha-Hydroxylase, EC 1.14.13.17
   H+ + o2 + NADPH + 27-hydroxycholesterol → h2o + NADP+ + 7-alpha,27-dihydroxycholesterol  (cytosol)
   Genes: LOC100754734

35. Cholest-5-Ene-3Beta, 7Alpha-Diol 3Beta-Dehydrogenase
   NAD+ + 7-alpha,27-dihydroxycholesterol → H+ + NADH + 7alpha,26-dihydroxycholest-4-en-3-one  (cytosol)
   Genes: Hsd3b7

36. 7Alpha-Hydroxycholest-4-En-3-One 12Alpha-Hydroxylase
   H+ + o2 + NADPH + 7alpha,26-dihydroxycholest-4-en-3-one → h2o + NADP+ + 7alpha,12alpha,26-trihydroxycholest-4-en-3-one  (cytosol)
   Genes: LOC100770995

37. Delta4-3-Oxosteroid 5Beta-Reductase
   H+ + NADPH + 7alpha,12alpha,26-trihydroxycholest-4-en-3-one → NADP+ + 5beta-cholestan-7alpha,12alpha,27-triol-3-one  (cytosol)
   Genes: Akr1d1

38. 3Alpha-Hydroxysteroid 3-Dehydrogenase (Si-Specific)
   H+ + NADPH + 5beta-cholestan-7alpha,12alpha,27-triol-3-one → NADP+ + 5beta-Cholestane-3alpha,7alpha,12alpha,26-tetrol  (cytosol)
   Genes: LOC100770100

39. RE2625
   NAD+ + 5beta-Cholestane-3alpha,7alpha,12alpha,26-tetrol ⇌ H+ + NADH + (25R)-3alpha,7alpha,12alpha-trihydroxy-5beta-cholestan-26-al  (cytosol)

40. Aldehyde Dehydrogenase (NAD+)
   2 H+ + NADH + 3alpha,7alpha,12alpha-trihydroxy-5beta-cholestanoate ⇌ h2o + NAD+ + (25R)-3alpha,7alpha,12alpha-trihydroxy-5beta-cholestan-26-al  (cytosol)
   Genes: Aldh9a1 or LOC100757371

41. Cholestanetriol 26-Monooxygenase
   5 H+ + 3 o2 + 6 reduced + 5beta-cholestane-3alpha,7alpha,24-triol → 4 h2o + 6 oxidized + 5beta-cholestane-3alpha,7alpha,24,26-tetrol  (mitochondrion)
   Genes: LOC100751584

42. Cholestanetriol 26-Monooxygenase
   5 H+ + 3 o2 + 6 reduced + 5beta-cholestane-3alpha,7alpha,24,26-tetrol → 4 h2o + 6 oxidized + 3alpha,7alpha,24-trihydroxy-5beta-cholestan-26-al  (mitochondrion)
   Genes: LOC100751584

43. Cholestanetriol 26-Monooxygenase
   5 H+ + 3 o2 + 6 reduced + 3alpha,7alpha,24-trihydroxy-5beta-cholestan-26-al → 4 h2o + 6 oxidized + 3,7,24thca  (mitochondrion)
   Genes: LOC100751584

44. Cholate Coenzyme A Ligase
   atp c10h12n5o13p3 + CoA + tetrahca → amp c10h12n5o7p + diphosphate + h2o + 25(r)tetrahca coenzyme a  (cytosol)
   Genes: Slc27a5 or Slc27a2

45. Cholate Coenzyme A Ligase
   atp c10h12n5o13p3 + H+ + CoA + hydroxide ion ho + 3,7,24thca → amp c10h12n5o7p + diphosphate + h2o + 3,7,24thca coenzyme a  (cytosol)
   Genes: Slc27a5 or Slc27a2

46. Alpha-Methylacyl Coenzyme A Racemase
   25(r)tetrahca coenzyme a → 3alpha,7alpha,12alpha,24-tetrahydroxy-5beta-cholestanoyl-coa  (peroxisome)
   Genes: LOC100758278

47. hydroxysteroid (17-beta) dehydrogenase 4
   NAD+ + 3alpha,7alpha,12alpha,24-tetrahydroxy-5beta-cholestanoyl-coa → H+ + NADH + 3alpha,7alpha,12alpha-trihydroxy-5beta-24-oxocholestanoyl-coa  (peroxisome)
   Genes: Hsd17b4

48. peroxisomal thiolase 2, EC 2.3.1.176
   CoA + 3alpha,7alpha,12alpha-trihydroxy-5beta-24-oxocholestanoyl-coa → choloyl-coa(4-) + propanoyl-coa  (peroxisome)
   Genes: Scp2

49. bile acid Coenzyme A: amino acid N-acyltransferase, EC 2.3.1.65
   taurine c2h7no3s + choloyl-coa(4-) → CoA + taurocholic acid c26h45no7s  (peroxisome)
   Genes: Baat

50. Propanoyl Coenzyme A:Acetyl Coenzyme A C-Acyltransferase Bile Acid Biosynthesis
   4 H+ + chenodeoxycholoyl coenzyme a + propanoyl-coa → h2o + CoA + 3alpha,7alpha-dihydroxy-5beta-cholestanoyl-coa  (peroxisome)
   Genes: (Acaa2 and Hadhb) or (Hadhb and LOC100754813)

51. alpha-methylacyl-CoA oxidase
   0.5 o2 + 3alpha,7alpha-dihydroxy-5beta-cholestanoyl-coa → h2o + 3alpha,7alpha-dihydroxy-5beta-cholest-24-enoyl-coa  (peroxisome)
   Genes: Acox2 or LOC100758278

52. 3Alpha, 7Alpha, 12Alpha-Trihydroxy-5Beta-Cholest-24-Enoyl Coenzyme A Hydratase
   h2o + 3alpha,7alpha-dihydroxy-5beta-cholest-24-enoyl-coa → 3alpha,7alpha,24-trihydroxy-5beta-cholestanoyl-coa  (peroxisome)
   Genes: Hsd17b4

53. Hydroxysteroid (17-Beta) Dehydrogenase 4
   o2 + 2 H+ + 2 NADPH + 3alpha,7alpha,24-trihydroxy-5beta-cholestanoyl-coa → 3 h2o + 2 NADP+ + 3alpha,7alpha-dihydroxy-5beta-cholest-24-enoyl-coa  (peroxisome)
   Genes: Hsd17b4

54. hydroxysteroid (17-beta) dehydrogenase 4
   h2o + NADP+ + 3alpha,7alpha-dihydroxy-5beta-cholest-24-enoyl-coa → H+ + NADPH + 3alpha,7alpha-dihydroxy-5beta-24-oxocholestanoyl-coa  (peroxisome)
   Genes: Hsd17b4

55. peroxisomal thiolase 2
   CoA + 3alpha,7alpha-dihydroxy-5beta-24-oxocholestanoyl-coa → chenodeoxycholoyl coenzyme a + propanoyl-coa  (peroxisome)
   Genes: Scp2

56. bile acid Coenzyme A: amino acid N-acyltransferase, EC 2.3.1.65
   taurine c2h7no3s + chenodeoxycholoyl coenzyme a ⇌ CoA + taurochenodeoxycholate  (peroxisome)
   Genes: Baat

57. 3Alpha, 7Alpha, 12Alpha-Trihydroxy-5Beta-Cholest-24-Enoyl Coenzyme A Hydratase
   NAD+ + 3alpha,7alpha,24-trihydroxy-5beta-cholestanoyl-coa → H+ + NADH + 3alpha,7alpha-dihydroxy-24-oxo-5beta-cholestanoyl coenzyme a  (peroxisome)
   Genes: Hsd17b4

58. Propanoyl Coenzyme A C-Acyltransferase
   CoA + 3alpha,7alpha-dihydroxy-24-oxo-5beta-cholestanoyl coenzyme a → chenodeoxycholoyl coenzyme a + propanoyl-coa  (peroxisome)
   Genes: LOC100754813 or Scp2 or Myo5b

59. Alpha-Methylacyl Coenzyme A Racemase
   3alpha,7alpha-dihydroxy-5beta-cholestanoyl-coa ⇌ 25(s)dhca coenzyme a  (peroxisome)
   Genes: LOC100758278

60. 3Alpha, 7Alpha, 12Alpha-Trihydroxy-5Beta-Cholestanoyl Coenzyme A 24-Hydroxylase
   o2 + 25(s)dhca coenzyme a → hydrogen peroxide + 3alpha,7alpha-dihydroxy-5beta-cholest-24-enoyl-coa  (peroxisome)
   Genes: Acox2

61. Propionyl Coenzyme A C2-Trimethyltridecanoyltransferase
   o2 + CoA + 3alpha,7alpha-dihydroxy-5beta-cholestanoyl-coa → h2o + chenodeoxycholoyl coenzyme a + propanoyl-coa  (peroxisome)
   Genes: Scp2

62. Alpha-Methylacyl Coenzyme A Racemase
   3,7,24thca coenzyme a → 3alpha,7alpha,24-trihydroxy-5beta-cholestanoyl-coa  (peroxisome)
   Genes: LOC100758278

63. Lithocholic acid 1beta-hydroxylase
   2 H+ + o2 + NADPH + lithocholate → h2o + NADP+ + hyodesoxycholic acid  (cytosol)
   Genes: LOC100766524

64. UDP-Glucuronosyltransferase (UGT) cytosolic (lithocholic acid)
   udp-d-glucuronate + lithocholate → udp c9h11n2o12p2 + lithocholic acid-24glucuronide, cdca-24g  (cytosol)
   Genes: LOC100763538 or LOC100762963 or LOC100762673

65. UDP-Glucuronosyltransferase (UGT) cytosolic (lithocholic acid)
   udp-d-glucuronate + lithocholate → udp c9h11n2o12p2 + lithocholic acid-3glucuronide, cdca-3g  (cytosol)
   Genes: LOC100763538 or LOC100762963 or LOC100762673

66. 5-beta-cholestane-3-alpha,7-alpha,12-alpha-triol 27-hydroxylase
   NADP+ + 5beta-Cholestane-3alpha,7alpha,12alpha,26-tetrol → H+ + NADPH + 3alpha,7alpha,12alpha-trihydroxy-5beta-cholestan-26-al  (mitochondrion)
   Genes: LOC100751584 and Fdx1 and Fdxr

67. 5-beta-cytochrome P450, family 27, subfamily A, polypeptide 1, EC 1.14.13.15
   H+ + o2 + NADPH + 3alpha,7alpha-dihydroxy-5beta-cholestane → h2o + NADP+ + 3alpha,7alpha,26-trihydroxy-5beta-cholestane  (mitochondrion)
   Genes: LOC100751584 and Fdx1 and Fdxr

68. 5-beta-cytochrome P450, family 27, subfamily A, polypeptide 1
   H+ + o2 + NADPH + 3alpha,7alpha,26-trihydroxy-5beta-cholestane → 2 h2o + NADP+ + 3alpha,7alpha-dihydroxy-5beta-cholestan-26-al  (mitochondrion)
   Genes: LOC100751584 and Fdx1 and Fdxr

69. RE1807
   h2o + NADP+ + 3alpha,7alpha-dihydroxy-5beta-cholestan-26-al ⇌ 2 H+ + NADPH + 3alpha,7alpha-dihydroxy-5beta-cholestanate  (mitochondrion)
   Genes: LOC100751584 and Fdx1 and Fdxr

70. cytochrome P450, family 7, subfamily A, polypeptide 1, EC 1.14.13.17
   o2 + H+ + NADPH + chsterol c → h2o + NADP+ + 7 alpha-hydroxycholesterol  (endoplasmic reticulum)
   Genes: Cyp7a1

71. RE1796, EC 1.1.1.181
   NAD+ + 7 alpha-hydroxycholesterol → H+ + NADH + 7alpha-hydroxycholest-4-en-3-one  (endoplasmic reticulum)
   Genes: Hsd3b7

72. hydroxy-delta-5-steroid dehydrogenase, 3 beta- and steroid delta-isomerase 7, EC 1.1.1.181
   NADP+ + 7 alpha-hydroxycholesterol → H+ + NADPH + 7alpha-hydroxycholest-4-en-3-one  (endoplasmic reticulum)
   Genes: Hsd3b7

73. alcohol dehydrogenase Bile acid biosynthesis EC:1.1.1.1
   NAD+ + 3alpha,7alpha,26-trihydroxy-5beta-cholestane ⇌ H+ + NADH + 3alpha,7alpha-dihydroxy-5beta-cholestan-26-al  (cytosol)
   Genes: LOC100767061 or Adh7 or Adh5

74. 3Alpha, 7Alpha-Dihydroxy-5Beta-Cholestan-26-Al:NAD+ Oxidoreductase Bile Acid Biosynthesis
   h2o + NAD+ + 3alpha,7alpha-dihydroxy-5beta-cholestan-26-al ⇌ 2 H+ + NADH + 3alpha,7alpha-dihydroxy-5beta-cholestanate  (cytosol)
   Genes: LOC100757658 or Aldh2 or Aldh1b1 or Aldh9a1 or Aldh7a1

75. RE1796
   NAD+ + 20-hydroxycholesterol ⇌ H+ + NADH + 7alpha-hydroxycholest-4-en-3-one  (mitochondrion)
   Genes: LOC100770922

76. RE1810
   2 NADP+ + 3alpha,7alpha-dihydroxy-5beta-cholestane ⇌ 2 H+ + 2 NADPH + 7alpha-hydroxycholest-4-en-3-one  (mitochondrion)

77. RE1835, EC 3.1.2.27
   h2o + chenodeoxycholoyl coenzyme a → H+ + CoA + chenodeoxycholate  (cytosol)
   Genes: Acot6 or LOC100753824 or Baat

78. Formation of 7-Ketolithocholate
   H+ + o2 + NADPH + chenodeoxycholate → 2 h2o + NADP+ + 7-ketolithocholate  (cytosol)
   Genes: Hsd17b10

79. Chenodeoxycholic acid 6alpha-hydroxylase
   H+ + o2 + NADPH + chenodeoxycholate → h2o + NADP+ + hyocholic acid; gamma-muricholate  (cytosol)
   Genes: LOC100766524

80. RE1845, EC 2.3.1.65
   taurine c2h7no3s + chenodeoxycholoyl coenzyme a ⇌ CoA + taurochenodeoxycholate  (cytosol)
   Genes: Baat

81. RE2112R
   h2o + NADP+ + cholate c → o2 + H+ + NADPH + deoxycholate  (endoplasmic reticulum)
   Genes: Cyp7a1

82. UDP-Glucuronosyltransferase (UGT) ER (deoxycholic acid)
   udp-d-glucuronate + deoxycholate → udp c9h11n2o12p2 + deoxycholic acid-24glucuronide, cda-24g  (endoplasmic reticulum)
   Genes: LOC100763538 or LOC100762963

83. UDP-Glucuronosyltransferase (UGT) ER (deoxycholic acid)
   udp-d-glucuronate + deoxycholate → udp c9h11n2o12p2 + deoxycholic acid-3glucuronide, cda-3g  (endoplasmic reticulum)
   Genes: LOC100763538 or LOC100762963

84. RE2636
   H+ + o2 + NADPH + lithocholate → h2o + NADP+ + deoxycholate  (cytosol)

85. RE2635
   atp c10h12n5o13p3 + CoA + deoxycholate ⇌ amp c10h12n5o7p + diphosphate + deoxycholoyl-coa  (cytosol)

86. RE1846
   taurine c2h7no3s + deoxycholoyl-coa ⇌ H+ + CoA + taurodeoxycholate  (cytosol)
   Genes: Baat

87. Palmitoyl Coenzyme A Hydrolase
   h2o + propanoyl-coa ⇌ H+ + CoA + propionate (n-c3:0)  (cytosol)
   Genes: LOC100753259 or LOC100753824 or Acot7 or Baat or LOC100756541 or Them5 or Them4 or LOC100772859 or LOC100773433 or LOC118238884

88. Very-long-chain-fatty-acid-CoA ligase, EC 6.2.1.7
   CoA + atp c10h12n5o13p3 + 3alpha,7alpha-dihydroxy-5beta-cholestanate → diphosphate + amp c10h12n5o7p + 3alpha,7alpha-dihydroxy-5beta-cholestanoyl-coa  (peroxisome)
   Genes: Slc27a2

89. Very-long-chain-fatty-acid-CoA ligase, EC 6.2.1.7
   CoA + atp c10h12n5o13p3 + 3alpha,7alpha,12alpha-trihydroxy-5beta-cholestanoate → diphosphate + amp c10h12n5o7p + 3alpha,7alpha,12alpha-trihydroxy-5beta-cholestanoyl-coa  (peroxisome)
   Genes: Slc27a2

90. alpha-methylacyl-CoA racemase
   3alpha,7alpha,12alpha-trihydroxy-5beta-cholestanoyl-coa → 3alpha,7alpha,12alpha-trihydroxy-5beta-cholestanoyl-coa(s)  (peroxisome)
   Genes: LOC100758278

91. acyl-Coenzyme A oxidase 2, branched chain
   o2 + FADH2 + 3alpha,7alpha,12alpha-trihydroxy-5beta-cholestanoyl-coa(s) → 2 h2o + FAD + 3alpha,7alpha,12alpha-trihydroxy-5beta-cholest-24-enoyl-coa  (peroxisome)
   Genes: Acox2

92. (24R,25R)-3alpha,7alpha,12alpha,24-tetrahydroxy-5beta-cholestanoyl- CoA hydro-lyase
   h2o + 3alpha,7alpha,12alpha-trihydroxy-5beta-cholest-24-enoyl-coa → 3alpha,7alpha,12alpha,24-tetrahydroxy-5beta-cholestanoyl-coa  (peroxisome)
   Genes: Hsd17b4

93. hydroxysteroid (17-beta) dehydrogenase 4
   h2o + NADP+ + 3alpha,7alpha,12alpha-trihydroxy-5beta-cholest-24-enoyl-coa → H+ + NADPH + 3alpha,7alpha,12alpha-trihydroxy-5beta-24-oxocholestanoyl-coa  (peroxisome)
   Genes: Hsd17b4

94. acyl-Coenzyme A dehydrogenase family, member 9 Bile acid biosynthesis EC:1.3.3.6
   o2 + 3alpha,7alpha,12alpha-trihydroxy-5beta-cholestanoyl-coa → hydrogen peroxide + 3alpha,7alpha,12alpha-trihydroxy-5beta-cholest-24-enoyl-coa  (peroxisome)
   Genes: Acad9

Genes: Baat, Hsd17b4, Hsd17b10, Acox2, LOC100758278, LOC100762963, LOC100763538, LOC100762673, LOC100766524, Ch25h, Abcb11, Abcc3, Abcc2, LOC100751325, Acox3, Acox1, LOC100754813, Scp2, Myo5b, LOC100769865, LOC100759356, Hsd3b7, Akr1d1, LOC100770100, LOC100751584, Slc27a5, Slc27a2, LOC100770995, Fdx1, Fdxr, Cyp7a1, LOC100757658, Aldh2, Aldh1b1, Aldh9a1, Aldh7a1, Acaa2, Hadhb, Acad9, LOC100767061, Adh7, Adh5, LOC100770922, LOC100754734, LOC100772859, Acot7, Acot6, LOC100753824, LOC100753259, LOC100756541, Them5, Them4, LOC100773433, LOC118238884, LOC100753522, LOC100757371

Subsystem: BILE ACID SYNTHESIS